Fatty acid synthesis in Lactobacillus paracasei M36
Subsystem of AGORA2 Lactobacillus paracasei M36, a genome-scale metabolic model of Lactobacillus paracasei M36, version 2.01. It holds 103 reactions and 9 genes.
Reactions are grouped by the subsystem they have in other AGORA2 strains.

1. 10-methyl-undecanoyl-ACPmalonyl-[acyl-carrier-protein] C-acyltransferase (decarboxylating), EC 2.3.1.41
   10-methyl-undecanoyl-ACP + H+ + Malonyl-[acyl-carrier protein] → 12-methyl-3-oxo-tridecanoyl-ACP + acyl carrier protein + CO2  (cytoplasm)
   Genes: LCAM36_RS03675 and LCAM36_RS03700

2. 12-methyl-3-oxo-tridecanoyl-ACPNADP+ oxidoreductase, EC 1.1.1.100
   12-methyl-3-oxo-tridecanoyl-ACP + H+ + NADPH ⇌ 12-methyl-3-hydroxy-tridecanoyl-ACP + NADP+  (cytoplasm)
   Genes: LCAM36_RS12225 or LCAM36_RS01040 or LCAM36_RS12355 or LCAM36_RS03695 or LCAM36_RS09400

3. 12-methyl-tridecanoyl-ACPmalonyl-[acyl-carrier-protein] C-acyltransferase (decarboxylating), EC 2.3.1.41
   12-methyl-tridecanoyl-ACP + H+ + Malonyl-[acyl-carrier protein] → 14-methyl-3-oxo-pentadecanoyl-ACP + acyl carrier protein + CO2  (cytoplasm)
   Genes: LCAM36_RS03675 and LCAM36_RS03700

4. 14-methyl-3-oxo-pentadecanoyl-ACPNADP+ oxidoreductase, EC 1.1.1.100
   14-methyl-3-oxo-pentadecanoyl-ACP + H+ + NADPH ⇌ 14-methyl-3-hydroxy-pentadecanoyl-ACP + NADP+  (cytoplasm)
   Genes: LCAM36_RS12355 or LCAM36_RS03695 or LCAM36_RS12225 or LCAM36_RS01040 or LCAM36_RS09400

5. 2-methylpropionyl-ACPmalonyl-[acyl-carrier-protein] C-acyltransferase (decarboxylating), EC 2.3.1.41
   2-methylpropionyl-ACP,isobutyryl-ACP + H+ + Malonyl-[acyl-carrier protein] → 4-methyl-3-oxo-pentanoyl-ACP + acyl carrier protein + CO2  (cytoplasm)
   Genes: LCAM36_RS03700 and LCAM36_RS03675

6. 4-methyl-3-oxo-pentanoyl-ACPNADP+ oxidoreductase, EC 1.1.1.100
   4-methyl-3-oxo-pentanoyl-ACP + H+ + NADPH ⇌ 4-methyl-3-hydroxy-pentanoyl-ACP + NADP+  (cytoplasm)
   Genes: LCAM36_RS03695 or LCAM36_RS12355 or LCAM36_RS12225 or LCAM36_RS01040 or LCAM36_RS09400

7. 3-methylbutanoyl-ACPmalonyl-[acyl-carrier-protein] C-acyltransferase (decarboxylating), EC 2.3.1.41
   3-methylbutanoyl-ACP,isovaleryl-ACP + H+ + Malonyl-[acyl-carrier protein] → 5-methyl-3-oxo-hexanoyl-ACP + acyl carrier protein + CO2  (cytoplasm)
   Genes: LCAM36_RS03675 and LCAM36_RS03700

8. 5-methyl-3-oxo-hexanoyl-ACPNADP+ oxidoreductase, EC 1.1.1.100
   5-methyl-3-oxo-hexanoyl-ACP + H+ + NADPH ⇌ 5-methyl-3-hydroxy-hexanoyl-ACP + NADP+  (cytoplasm)
   Genes: LCAM36_RS03695 or LCAM36_RS12355 or LCAM36_RS01040 or LCAM36_RS12225 or LCAM36_RS09400

9. 5-methyl-3-hydroxy-hexanoyl-ACP hydro-lyase, EC 4.2.1.59
   5-methyl-3-hydroxy-hexanoyl-ACP → 5-methyl-trans-hex-2-enoyl-ACP + H2O  (cytoplasm)

10. 5mthex2eACP[c][e]:nad[c]P+ oxidoreductase (A-specific), EC 1.3.1.10
   5-methyl-trans-hex-2-enoyl-ACP + H+ + NADPH → 5-methyl-hexanoyl-ACP + NADP+  (cytoplasm)

11. 5-methyl-hexanoyl-ACPmalonyl-[acyl-carrier-protein] C-acyltransferase (decarboxylating), EC 2.3.1.41
   5-methyl-hexanoyl-ACP + H+ + Malonyl-[acyl-carrier protein] → 7-methyl-3-oxo-octanoyl-ACP + acyl carrier protein + CO2  (cytoplasm)
   Genes: LCAM36_RS03700 and LCAM36_RS03675

12. 7-methyl-3-oxo-octanoyl-ACPNADP+ oxidoreductase, EC 1.1.1.100
   7-methyl-3-oxo-octanoyl-ACP + H+ + NADPH ⇌ 7-methyl-3-hydroxy-octanoyl-ACP + NADP+  (cytoplasm)
   Genes: LCAM36_RS01040 or LCAM36_RS12225 or LCAM36_RS12355 or LCAM36_RS03695 or LCAM36_RS09400

13. 7-methyl-3-hydroxy-octanoyl-ACP hydro-lyase, EC 4.2.1.59
   7-methyl-3-hydroxy-octanoyl-ACP → 7-methyl-trans-oct-2-enoyl-ACP + H2O  (cytoplasm)

14. 7mtoct2eACP[c][e]:nad[c]P+ oxidoreductase (A-specific), EC 1.3.1.10
   7-methyl-trans-oct-2-enoyl-ACP + H+ + NADPH → 7-methyl-octanoyl-ACP + NADP+  (cytoplasm)

15. 7-methyl-octanoyl-ACPmalonyl-[acyl-carrier-protein] C-acyltransferase (decarboxylating), EC 2.3.1.41
   7-methyl-octanoyl-ACP + H+ + Malonyl-[acyl-carrier protein] → 9-methyl-3-oxo-decanoyl-ACP + acyl carrier protein + CO2  (cytoplasm)
   Genes: LCAM36_RS03700 and LCAM36_RS03675

16. 9-methyl-3-oxo-decanoyl-ACPNADP+ oxidoreductase, EC 1.1.1.100
   9-methyl-3-oxo-decanoyl-ACP + H+ + NADPH ⇌ 9-methyl-3-hydroxy-decanoyl-ACP + NADP+  (cytoplasm)
   Genes: LCAM36_RS09400 or LCAM36_RS01040 or LCAM36_RS12225 or LCAM36_RS03695 or LCAM36_RS12355

17. 9-methyl-3-hydroxy-decanoyl-ACP hydro-lyase, EC 4.2.1.59
   9-methyl-3-hydroxy-decanoyl-ACP → 9-methyl-trans-dec-2-enoyl-ACP + H2O  (cytoplasm)

18. 9-methyl-trans-dec-2-enoyl-ACPNAD+ oxidoreductase (A-specific), EC 1.3.1.9
   9-methyl-trans-dec-2-enoyl-ACP + H+ + NADH → 9-methyl-decanoyl-ACP + NAD+  (cytoplasm)

19. 9-methyl-decanoyl-ACPmalonyl-[acyl-carrier-protein] C-acyltransferase (decarboxylating), EC 2.3.1.41
   9-methyl-decanoyl-ACP + H+ + Malonyl-[acyl-carrier protein] → 11-methyl-3-oxo-dodecanoyl-ACP + acyl carrier protein + CO2  (cytoplasm)
   Genes: LCAM36_RS03675 and LCAM36_RS03700

20. 11-methyl-3-oxo-dodecanoyl-ACPNADP+ oxidoreductase, EC 1.1.1.100
   11-methyl-3-oxo-dodecanoyl-ACP + H+ + NADPH ⇌ 11-methyl-3-hydroxy-dodecanoyl-ACP + NADP+  (cytoplasm)
   Genes: LCAM36_RS12355 or LCAM36_RS03695 or LCAM36_RS12225 or LCAM36_RS01040 or LCAM36_RS09400

21. 11-methyl-3-hydroxy-dodecanoyl-ACP hydro-lyase, EC 4.2.1.59
   11-methyl-3-hydroxy-dodecanoyl-ACP → 11-methyl-trans-dodec-2-enoyl-ACP + H2O  (cytoplasm)

22. 11-methyl-trans-dodec-2-enoyl-ACPNAD+ oxidoreductase (A-specific), EC 1.3.1.9
   11-methyl-trans-dodec-2-enoyl-ACP + H+ + NADH → 11-methyl-dodecanoyl-ACP + NAD+  (cytoplasm)

23. 11-methyl-dodecanoyl-ACPmalonyl-[acyl-carrier-protein] C-acyltransferase (decarboxylating), EC 2.3.1.41
   11-methyl-dodecanoyl-ACP + H+ + Malonyl-[acyl-carrier protein] → 13-methyl-3-oxo-tetra-decanoyl-ACP + acyl carrier protein + CO2  (cytoplasm)
   Genes: LCAM36_RS03675 and LCAM36_RS03700

24. 13-methyl-3-oxo-tetra-decanoyl-ACPNADP+ oxidoreductase, EC 1.1.1.100
   13-methyl-3-oxo-tetra-decanoyl-ACP + H+ + NADPH ⇌ 13-methyl-3-hydroxy-tetra-decanoyl-ACP + NADP+  (cytoplasm)
   Genes: LCAM36_RS09400 or LCAM36_RS01040 or LCAM36_RS12225 or LCAM36_RS03695 or LCAM36_RS12355

25. 13-methyl-3-hydroxy-tetra-decanoyl-ACP hydro-lyase, EC 4.2.1.59
   13-methyl-3-hydroxy-tetra-decanoyl-ACP → 13-methyl-trans-tetra-dec-2-enoyl-ACP + H2O  (cytoplasm)

26. 13-methyl-trans-tetra-dec-2-enoyl-ACPNAD+ oxidoreductase (A-specific), EC 1.3.1.9
   13-methyl-trans-tetra-dec-2-enoyl-ACP + H+ + NADH → 13-methyl-tetra-decanoyl-ACP + NAD+  (cytoplasm)

27. 13-methyl-tetra-decanoyl-ACPmalonyl-[acyl-carrier-protein] C-acyltransferase (decarboxylating), EC 2.3.1.41
   13-methyl-tetra-decanoyl-ACP + H+ + Malonyl-[acyl-carrier protein] → 15-methyl-3-oxo-hexa-decanoyl-ACP + acyl carrier protein + CO2  (cytoplasm)
   Genes: LCAM36_RS03700 and LCAM36_RS03675

28. 15-methyl-3-oxo-hexa-decanoyl-ACPNADP+ oxidoreductase, EC 1.1.1.100
   15-methyl-3-oxo-hexa-decanoyl-ACP + H+ + NADPH ⇌ 15-methyl-3-hydroxy-hexa-decanoyl-ACP + NADP+  (cytoplasm)
   Genes: LCAM36_RS09400 or LCAM36_RS01040 or LCAM36_RS12225 or LCAM36_RS12355 or LCAM36_RS03695

29. 15-methyl-3-hydroxy-hexa-decanoyl-ACP hydro-lyase, EC 4.2.1.59
   15-methyl-3-hydroxy-hexa-decanoyl-ACP → 15-methyl-trans-hexa-dec-2-enoyl-ACP + H2O  (cytoplasm)

30. 15-methyl-trans-hexa-dec-2-enoyl-ACPNAD+ oxidoreductase (A-specific), EC 1.3.1.9
   15-methyl-trans-hexa-dec-2-enoyl-ACP + H+ + NADH → 15-methyl-hexa-decanoyl-ACP + NAD+  (cytoplasm)

31. 4-methyl-3-oxo-hexanoyl-ACPmalonyl-[acyl-carrier-protein] C-acyltransferase (decarboxylating), EC 2.3.1.41
   2-methylbutanoyl-ACP,2-methylbutyryl-ACP + H+ + Malonyl-[acyl-carrier protein] → 4-methyl-3-oxo-hexanoyl-ACP + acyl carrier protein + CO2  (cytoplasm)
   Genes: LCAM36_RS03700 and LCAM36_RS03675

32. 4-methyl-3-oxo-hexanoyl-ACPNADP+ oxidoreductase, EC 1.1.1.100
   4-methyl-3-oxo-hexanoyl-ACP + H+ + NADPH ⇌ 4-methyl-3-hydroxy-hexanoyl-ACP + NADP+  (cytoplasm)
   Genes: LCAM36_RS01040 or LCAM36_RS12225 or LCAM36_RS03695 or LCAM36_RS12355 or LCAM36_RS09400

33. 4-methyl-3-hydroxy-hexanoyl-ACP hydro-lyase, EC 4.2.1.59
   4-methyl-3-hydroxy-hexanoyl-ACP → 4-methyl-trans-hex-2-enoyl-ACP + H2O  (cytoplasm)

34. 4mthex2eACP[c][e]:nad[c]P+ oxidoreductase (A-specific), EC 1.3.1.10
   4-methyl-trans-hex-2-enoyl-ACP + H+ + NADPH → 4-methyl-hexanoyl-ACP + NADP+  (cytoplasm)

35. 4-methyl-hexanoyl-ACPmalonyl-[acyl-carrier-protein] C-acyltransferase (decarboxylating), EC 2.3.1.41
   4-methyl-hexanoyl-ACP + H+ + Malonyl-[acyl-carrier protein] → 6-methyl-3-oxo-octanoyl-ACP + acyl carrier protein + CO2  (cytoplasm)
   Genes: LCAM36_RS03675 and LCAM36_RS03700

36. 6-methyl-3-oxo-octanoyl-ACPNADP+ oxidoreductase, EC 1.1.1.100
   6-methyl-3-oxo-octanoyl-ACP + H+ + NADPH ⇌ 6-methyl-3-hydroxy-octanoyl-ACP + NADP+  (cytoplasm)
   Genes: LCAM36_RS01040 or LCAM36_RS12225 or LCAM36_RS12355 or LCAM36_RS03695 or LCAM36_RS09400

37. 6-methyl-3-hydroxy-octanoyl-ACP hydro-lyase, EC 4.2.1.59
   6-methyl-3-hydroxy-octanoyl-ACP → 6-methyl-trans-oct-2-enoyl-ACP + H2O  (cytoplasm)

38. 6-methyl-trans-oct-2-enoyl-ACPNAD+ oxidoreductase (A-specific), EC 1.3.1.9
   6-methyl-trans-oct-2-enoyl-ACP + H+ + NADH → 6-methyl-octanoyl-ACP + NAD+  (cytoplasm)

39. 6-methyl-octanoyl-ACPmalonyl-[acyl-carrier-protein] C-acyltransferase (decarboxylating), EC 2.3.1.41
   6-methyl-octanoyl-ACP + H+ + Malonyl-[acyl-carrier protein] → 8-methyl-3-oxo-decanoyl-ACP + acyl carrier protein + CO2  (cytoplasm)
   Genes: LCAM36_RS03700 and LCAM36_RS03675

40. 8-methyl-3-oxo-decanoyl-ACPNADP+ oxidoreductase, EC 1.1.1.100
   8-methyl-3-oxo-decanoyl-ACP + H+ + NADPH ⇌ 8-methyl-3-hydroxy-decanoyl-ACP + NADP+  (cytoplasm)
   Genes: LCAM36_RS12355 or LCAM36_RS03695 or LCAM36_RS12225 or LCAM36_RS01040 or LCAM36_RS09400

41. 8-methyl-3-hydroxy-decanoyl-ACP hydro-lyase, EC 4.2.1.59
   8-methyl-3-hydroxy-decanoyl-ACP → 8-methyl-trans-dec-2-enoyl-ACP + H2O  (cytoplasm)

42. 8-methyl-trans-dec-2-enoyl-ACPNAD+ oxidoreductase (A-specific), EC 1.3.1.9
   8-methyl-trans-dec-2-enoyl-ACP + H+ + NADH → 8-methyl-decanoyl-ACP + NAD+  (cytoplasm)

43. 8-methyl-decanoyl-ACPmalonyl-[acyl-carrier-protein] C-acyltransferase (decarboxylating), EC 2.3.1.41
   8-methyl-decanoyl-ACP + H+ + Malonyl-[acyl-carrier protein] → 10-methyl-3-oxo-dodecanoyl-ACP + acyl carrier protein + CO2  (cytoplasm)
   Genes: LCAM36_RS03675 and LCAM36_RS03700

44. 10-methyl-3-oxo-dodecanoyl-ACPNADP+ oxidoreductase, EC 1.1.1.100
   10-methyl-3-oxo-dodecanoyl-ACP + H+ + NADPH ⇌ 10-methyl-3-hydroxy-dodecanoyl-ACP + NADP+  (cytoplasm)
   Genes: LCAM36_RS12355 or LCAM36_RS03695 or LCAM36_RS01040 or LCAM36_RS12225 or LCAM36_RS09400

45. 10-methyl-3-hydroxy-dodecanoyl-ACP hydro-lyase, EC 4.2.1.59
   10-methyl-3-hydroxy-dodecanoyl-ACP → 10-methyl-trans-dodec-2-enoyl-ACP + H2O  (cytoplasm)

46. 10mtddec2eACP[c][e]:nad[c]P+ oxidoreductase (A-specific), EC 1.3.1.10
   10-methyl-trans-dodec-2-enoyl-ACP + H+ + NADPH → 10-methyl-dodecanoyl-ACP + NADP+  (cytoplasm)

47. 10-methyl-dodecanoyl-ACPmalonyl-[acyl-carrier-protein] C-acyltransferase (decarboxylating), EC 2.3.1.41
   10-methyl-dodecanoyl-ACP + H+ + Malonyl-[acyl-carrier protein] → 12-methyl-3-oxo-tetra-decanoyl-ACP + acyl carrier protein + CO2  (cytoplasm)
   Genes: LCAM36_RS03700 and LCAM36_RS03675

48. 12-methyl-3-oxo-tetra-decanoyl-ACPNADP+ oxidoreductase, EC 1.1.1.100
   12-methyl-3-oxo-tetra-decanoyl-ACP + H+ + NADPH ⇌ 12-methyl-3-hydroxy-tetra-decanoyl-ACP + NADP+  (cytoplasm)
   Genes: LCAM36_RS12225 or LCAM36_RS01040 or LCAM36_RS03695 or LCAM36_RS12355 or LCAM36_RS09400

49. 12-methyl-3-hydroxy-tetra-decanoyl-ACP hydro-lyase, EC 4.2.1.59
   12-methyl-3-hydroxy-tetra-decanoyl-ACP → 12-methyl-trans-tetra-dec-2-enoyl-ACP + H2O  (cytoplasm)

50. 12-methyl-trans-tetra-dec-2-enoyl-ACPNAD+ oxidoreductase (A-specific), EC 1.3.1.9
   12-methyl-trans-tetra-dec-2-enoyl-ACP + H+ + NADH → 12-methyl-tetra-decanoyl-ACP + NAD+  (cytoplasm)

51. 12-methyl-tetra-decanoyl-ACPmalonyl-[acyl-carrier-protein] C-acyltransferase (decarboxylating), EC 2.3.1.41
   12-methyl-tetra-decanoyl-ACP + H+ + Malonyl-[acyl-carrier protein] → 14-methyl-3-oxo-hexa-decanoyl-ACP + acyl carrier protein + CO2  (cytoplasm)
   Genes: LCAM36_RS03675 and LCAM36_RS03700

52. 14-methyl-3-oxo-hexa-decanoyl-ACPNADP+ oxidoreductase, EC 1.1.1.100
   14-methyl-3-oxo-hexa-decanoyl-ACP + H+ + NADPH ⇌ 14-methyl-3-hydroxy-hexa-decanoyl-ACP + NADP+  (cytoplasm)
   Genes: LCAM36_RS09400 or LCAM36_RS03695 or LCAM36_RS12355 or LCAM36_RS01040 or LCAM36_RS12225

53. 14-methyl-3-hydroxy-hexa-decanoyl-ACP hydro-lyase, EC 4.2.1.59
   14-methyl-3-hydroxy-hexa-decanoyl-ACP → 14-methyl-trans-hexa-dec-2-enoyl-ACP + H2O  (cytoplasm)

54. 14mtpalm2eACP[c][e]:nad[c]P+ oxidoreductase (A-specific), EC 1.3.1.10
   14-methyl-trans-hexa-dec-2-enoyl-ACP + H+ + NADPH → 14-methyl-hexa-decanoyl-ACP + NADP+  (cytoplasm)

55. 4-methyl-pentanoyl-ACPmalonyl-[acyl-carrier-protein] C-acyltransferase (decarboxylating), EC 2.3.1.41
   4-methyl-pentanoyl-ACP + H+ + Malonyl-[acyl-carrier protein] → 6-methyl-3-oxo-heptanoyl-ACP + acyl carrier protein + CO2  (cytoplasm)
   Genes: LCAM36_RS03675 and LCAM36_RS03700

56. 6-methyl-3-oxo-heptanoyl-ACPNADP+ oxidoreductase, EC 1.1.1.100
   6-methyl-3-oxo-heptanoyl-ACP + H+ + NADPH ⇌ 6-methyl-3-hydroxy-heptanoyl-ACP + NADP+  (cytoplasm)
   Genes: LCAM36_RS01040 or LCAM36_RS12225 or LCAM36_RS03695 or LCAM36_RS12355 or LCAM36_RS09400

57. 6-methyl-heptanoyl-ACPmalonyl-[acyl-carrier-protein] C-acyltransferase (decarboxylating), EC 2.3.1.41
   6-methyl-heptanoyl-ACP + H+ + Malonyl-[acyl-carrier protein] → 8-methyl-3-oxo-nonanoyl-ACP + acyl carrier protein + CO2  (cytoplasm)
   Genes: LCAM36_RS03700 and LCAM36_RS03675

58. 8-methyl-3-oxo-nonanoyl-ACPNADP+ oxidoreductase, EC 1.1.1.100
   8-methyl-3-oxo-nonanoyl-ACP + H+ + NADPH ⇌ 8-methyl-3-hydroxy-nonanoyl-ACP + NADP+  (cytoplasm)
   Genes: LCAM36_RS09400 or LCAM36_RS12355 or LCAM36_RS03695 or LCAM36_RS01040 or LCAM36_RS12225

59. 8-methyl-nonanoyl-ACPmalonyl-[acyl-carrier-protein] C-acyltransferase (decarboxylating), EC 2.3.1.41
   8-methyl-nonanoyl-ACP + H+ + Malonyl-[acyl-carrier protein] → 10-methyl-3-oxo-undecanoyl-ACP + acyl carrier protein + CO2  (cytoplasm)
   Genes: LCAM36_RS03675 and LCAM36_RS03700

60. 10-methyl-3-oxo-undecanoyl-ACPNADP+ oxidoreductase, EC 1.1.1.100
   10-methyl-3-oxo-undecanoyl-ACP + H+ + NADPH ⇌ 10-methyl-3-hydroxy-undecanoyl-ACP + NADP+  (cytoplasm)
   Genes: LCAM36_RS12225 or LCAM36_RS01040 or LCAM36_RS03695 or LCAM36_RS12355 or LCAM36_RS09400

61. Fatty-Acid- Coenzyme A Ligase (Tetradecanoate), EC 6.2.1.3
   ATP + CoA + tetradecanoate (n-C14:0) → AMP + Diphosphate + Tetradecanoyl-CoA (n-C14:0CoA)  (cytoplasm)
   Genes: LCAM36_RS02230 or WP_003588903.1

62. C160 Fatty Acid Activation, EC 6.2.1.3
   ATP + CoA + Hexadecanoate (n-C16:0) → AMP + Palmitoyl-CoA (n-C16:0CoA) + Diphosphate  (cytoplasm)
   Genes: WP_003588903.1 or LCAM36_RS02230

63. Fatty-Acid- Coenzyme A Ligase (Hexadecenoate)
   ATP + CoA + Hexadecenoate (n-C16:1) ⇌ AMP + Hexadecenoyl-CoA (n-C16:1CoA) + Diphosphate  (cytoplasm)
   Genes: WP_003588903.1 or LCAM36_RS02230

64. C180 Fatty Acid Activation, EC 6.2.1.3
   ATP + CoA + octadecanoate (n-C18:0) → AMP + Diphosphate + Stearoyl-CoA (n-C18:0CoA)  (cytoplasm)
   Genes: LCAM36_RS02230 or WP_003588903.1

65. C181 Fatty Acid Activation, EC 6.2.1.3
   ATP + CoA + octadecenoate (n-C18:1) → AMP + Octadecenoyl-CoA (n-C18:1CoA) + Diphosphate  (cytoplasm)
   Genes: LCAM36_RS02230 or WP_003588903.1

66. fatty-acid--CoA ligase (ANTEISO15), EC 6.2.1.3
   ATP + CoA + Fatty acid (Anteiso-C15:0) ⇌ fa4coa,Anteiso-C15:0 CoA Anteisopentadecanoyl-CoA + AMP + Diphosphate  (cytoplasm)
   Genes: WP_003588903.1 or LCAM36_RS02230

67. fatty-acid--CoA ligase (ANTEISO17), EC 6.2.1.3
   ATP + CoA + Fatty acid (Anteiso-C17:0) ⇌ fa12coa,Anteiso-C17:0 CoA Anteisoheptadecanoyl-CoA + AMP + Diphosphate  (cytoplasm)
   Genes: LCAM36_RS02230 or WP_003588903.1

68. fatty-acid--CoA ligase (ISO14), EC 6.2.1.3
   ATP + CoA + Fatty acid (Iso-C14:0) ⇌ AMP + fa1coa,Iso-C14:0 CoA Isotetradecanoyl-CoA + Diphosphate  (cytoplasm)
   Genes: WP_003588903.1 or LCAM36_RS02230

69. fatty-acid--CoA ligase (ISO15), EC 6.2.1.3
   ATP + CoA + Fatty acid (Iso-C15:0) ⇌ AMP + fa3coa,Iso-C15:0 CoA Isopentadecanoyl-CoA + Diphosphate  (cytoplasm)
   Genes: WP_003588903.1 or LCAM36_RS02230

70. fatty-acid--CoA ligase (ISO16), EC 6.2.1.3
   ATP + CoA + Fatty acid (iso-C16:0) ⇌ AMP + fa6coa,Iso-C16:0 CoA Isohexadecanoyl-CoA + Diphosphate  (cytoplasm)
   Genes: WP_003588903.1 or LCAM36_RS02230

71. fatty-acid--CoA ligase (ISO17), EC 6.2.1.3
   ATP + CoA + Fatty acid (Iso-C17:0) ⇌ AMP + fa11coa, Iso-C17:0 CoA Isoheptadecanoyl-CoA + Diphosphate  (cytoplasm)
   Genes: LCAM36_RS02230 or WP_003588903.1

72. beta-ketoacyl-ACP synthase, EC 2.3.1.41
   Acetyl-ACP + H+ + Malonyl-[acyl-carrier protein] → acyl carrier protein + Acetoacetyl-ACP + CO2  (cytoplasm)
   Genes: LCAM36_RS03675 and LCAM36_RS03700

73. 3-oxoacyl-[acyl-carrier-protein] reductase (n-C4:0), EC 1.1.1.100
   Acetoacetyl-ACP + H+ + NADPH ⇌ (3R)-3-Hydroxyacyl-[acyl-carrier protein] + NADP+  (cytoplasm)
   Genes: LCAM36_RS12355 or LCAM36_RS03695 or LCAM36_RS12225 or LCAM36_RS01040 or LCAM36_RS09400

74. 3-hydroxyacyl-[acyl-carrier-protein] dehydratase (n-C4:0), EC 4.2.1.59
   (3R)-3-Hydroxyacyl-[acyl-carrier protein] → But-2-enoyl-[acyl-carrier protein] + H2O  (cytoplasm)

75. enoyl-[acyl-carrier-protein] reductase (NADH) (n-C4:0), EC 1.3.1.9
   But-2-enoyl-[acyl-carrier protein] + H+ + NADH → Butyryl-ACP (n-C4:0ACP) + NAD+  (cytoplasm)

76. 3-oxoacyl-[acyl-carrier-protein] synthase (n-C6:0), EC 2.3.1.41
   Butyryl-ACP (n-C4:0ACP) + H+ + Malonyl-[acyl-carrier protein] → 3-Oxohexanoyl-[acyl-carrier protein] + acyl carrier protein + CO2  (cytoplasm)
   Genes: LCAM36_RS03675 and LCAM36_RS03700

77. 3-oxoacyl-[acyl-carrier-protein] reductase (n-C6:0), EC 1.1.1.100
   3-Oxohexanoyl-[acyl-carrier protein] + H+ + NADPH ⇌ (R)-3-Hydroxyhexanoyl-[acyl-carrier protein] + NADP+  (cytoplasm)
   Genes: LCAM36_RS01040 or LCAM36_RS12225 or LCAM36_RS12355 or LCAM36_RS03695 or LCAM36_RS09400

78. 3-hydroxyacyl-[acyl-carrier-protein] dehydratase (n-C6:0), EC 4.2.1.59
   (R)-3-Hydroxyhexanoyl-[acyl-carrier protein] → H2O + trans-Hex-2-enoyl-[acyl-carrier protein]  (cytoplasm)

79. enoyl-[acyl-carrier-protein] reductase (NADH) (n-C6:0), EC 1.3.1.9
   H+ + NADH + trans-Hex-2-enoyl-[acyl-carrier protein] → Hexanoyl-ACP (n-C6:0ACP) + NAD+  (cytoplasm)

80. 3-oxoacyl-[acyl-carrier-protein] synthase (n-C8:0), EC 2.3.1.41
   H+ + Hexanoyl-ACP (n-C6:0ACP) + Malonyl-[acyl-carrier protein] → 3-Oxooctanoyl-[acyl-carrier protein] + acyl carrier protein + CO2  (cytoplasm)
   Genes: LCAM36_RS03700 and LCAM36_RS03675

81. 3-oxoacyl-[acyl-carrier-protein] reductase (n-C8:0), EC 1.1.1.100
   3-Oxooctanoyl-[acyl-carrier protein] + H+ + NADPH ⇌ (R)-3-Hydroxyoctanoyl-[acyl-carrier protein] + NADP+  (cytoplasm)
   Genes: LCAM36_RS12355 or LCAM36_RS03695 or LCAM36_RS12225 or LCAM36_RS01040 or LCAM36_RS09400

82. 3-hydroxyacyl-[acyl-carrier-protein] dehydratase (n-C8:0), EC 4.2.1.59
   (R)-3-Hydroxyoctanoyl-[acyl-carrier protein] → H2O + trans-Oct-2-enoyl-[acyl-carrier protein]  (cytoplasm)

83. enoyl-[acyl-carrier-protein] reductase (NADH) (n-C8:0), EC 1.3.1.9
   H+ + NADH + trans-Oct-2-enoyl-[acyl-carrier protein] → NAD+ + Octanoyl-ACP (n-C8:0ACP)  (cytoplasm)

84. 3-oxoacyl-[acyl-carrier-protein] synthase (n-C10:0), EC 2.3.1.41
   H+ + Malonyl-[acyl-carrier protein] + Octanoyl-ACP (n-C8:0ACP) → 3-Oxodecanoyl-[acyl-carrier protein] + acyl carrier protein + CO2  (cytoplasm)
   Genes: LCAM36_RS03700 and LCAM36_RS03675

85. 3-oxoacyl-[acyl-carrier-protein] reductase (n-C10:0), EC 1.1.1.100
   3-Oxodecanoyl-[acyl-carrier protein] + H+ + NADPH ⇌ (R)-3-Hydroxydecanoyl-[acyl-carrier protein] + NADP+  (cytoplasm)
   Genes: LCAM36_RS01040 or LCAM36_RS12225 or LCAM36_RS03695 or LCAM36_RS12355 or LCAM36_RS09400

86. 3-hydroxyacyl-[acyl-carrier-protein] dehydratase (n-C10:0), EC 4.2.1.59
   (R)-3-Hydroxydecanoyl-[acyl-carrier protein] → H2O + trans-Dec-2-enoyl-[acyl-carrier protein]  (cytoplasm)

87. enoyl-[acyl-carrier-protein] reductase (NADH) (n-C10:0), EC 1.3.1.9
   H+ + NADH + trans-Dec-2-enoyl-[acyl-carrier protein] → Decanoyl-ACP (n-C10:0ACP) + NAD+  (cytoplasm)

88. 3-oxoacyl-[acyl-carrier-protein] synthase (n-C12:0), EC 2.3.1.41
   Decanoyl-ACP (n-C10:0ACP) + H+ + Malonyl-[acyl-carrier protein] → 3-Oxododecanoyl-[acyl-carrier protein] + acyl carrier protein + CO2  (cytoplasm)
   Genes: LCAM36_RS03675 and LCAM36_RS03700

89. 3-oxoacyl-[acyl-carrier-protein] reductase (n-C12:0), EC 1.1.1.100
   3-Oxododecanoyl-[acyl-carrier protein] + H+ + NADPH ⇌ (R)-3-Hydroxydodecanoyl-[acyl-carrier protein] + NADP+  (cytoplasm)
   Genes: LCAM36_RS12355 or LCAM36_RS03695 or LCAM36_RS12225 or LCAM36_RS01040 or LCAM36_RS09400

90. 3-hydroxyacyl-[acyl-carrier-protein] dehydratase (n-C12:0), EC 4.2.1.59
   (R)-3-Hydroxydodecanoyl-[acyl-carrier protein] → H2O + trans-Dodec-2-enoyl-[acyl-carrier protein]  (cytoplasm)

91. enoyl-[acyl-carrier-protein] reductase (NADH) (n-C12:0), EC 1.3.1.9
   H+ + NADH + trans-Dodec-2-enoyl-[acyl-carrier protein] → Dodecanoyl-ACP (n-C12:0ACP) + NAD+  (cytoplasm)

92. 3-oxoacyl-[acyl-carrier-protein] synthase (n-C14:0), EC 2.3.1.41
   Dodecanoyl-ACP (n-C12:0ACP) + H+ + Malonyl-[acyl-carrier protein] → 3-Oxotetradecanoyl-[acyl-carrier protein] + acyl carrier protein + CO2  (cytoplasm)
   Genes: LCAM36_RS03675 and LCAM36_RS03700

93. 3-oxoacyl-[acyl-carrier-protein] reductase (n-C14:0), EC 1.1.1.100
   3-Oxotetradecanoyl-[acyl-carrier protein] + H+ + NADPH ⇌ (R)-3-Hydroxytetradecanoyl-[acyl-carrier protein] + NADP+  (cytoplasm)
   Genes: LCAM36_RS12225 or LCAM36_RS01040 or LCAM36_RS12355 or LCAM36_RS03695 or LCAM36_RS09400

94. 3-hydroxyacyl-[acyl-carrier-protein] dehydratase (n-C14:0), EC 4.2.1.59
   (R)-3-Hydroxytetradecanoyl-[acyl-carrier protein] → H2O + trans-Tetradec-2-enoyl-[acyl-carrier protein]  (cytoplasm)

95. enoyl-[acyl-carrier-protein] reductase (NADH) (n-C14:0), EC 1.3.1.9
   H+ + NADH + trans-Tetradec-2-enoyl-[acyl-carrier protein] → Myristoyl-ACP (n-C14:0ACP) + NAD+  (cytoplasm)

96. 3-oxoacyl-[acyl-carrier-protein] synthase (n-C16:0), EC 2.3.1.41
   H+ + Malonyl-[acyl-carrier protein] + Myristoyl-ACP (n-C14:0ACP) → 3-Oxohexadecanoyl-[acyl-carrier protein] + acyl carrier protein + CO2  (cytoplasm)
   Genes: LCAM36_RS03675 and LCAM36_RS03700

97. 3-oxoacyl-[acyl-carrier-protein] reductase (n-C16:0), EC 1.1.1.100
   3-Oxohexadecanoyl-[acyl-carrier protein] + H+ + NADPH ⇌ R-3-hydroxypalmitoyl-[acyl-carrier protein] + NADP+  (cytoplasm)
   Genes: LCAM36_RS09400 or LCAM36_RS12225 or LCAM36_RS01040 or LCAM36_RS03695 or LCAM36_RS12355

98. 3-hydroxyacyl-[acyl-carrier-protein] dehydratase (n-C16:0), EC 4.2.1.59
   R-3-hydroxypalmitoyl-[acyl-carrier protein] → H2O + trans-Hexadec-2-enoyl-[acyl-carrier protein]  (cytoplasm)

99. enoyl-[acyl-carrier-protein] reductase (NADH) (n-C16:0), EC 1.3.1.9
   H+ + NADH + trans-Hexadec-2-enoyl-[acyl-carrier protein] → NAD+ + Palmitoyl-ACP (n-C16:0ACP)  (cytoplasm)

100. 3-oxoacyl-[acyl-carrier-protein] synthase (n-C18:0), EC 2.3.1.41
   H+ + Malonyl-[acyl-carrier protein] + Palmitoyl-ACP (n-C16:0ACP) → 3-Oxooctadecanoyl-[acyl-carrier protein] + acyl carrier protein + CO2  (cytoplasm)
   Genes: LCAM36_RS03675 and LCAM36_RS03700

101. 3-oxoacyl-[acyl-carrier-protein] reductase (n-C18:0), EC 1.1.1.100
   3-Oxooctadecanoyl-[acyl-carrier protein] + H+ + NADPH ⇌ (R)-3-Hydroxyoctadecanoyl-[acyl-carrier protein] + NADP+  (cytoplasm)
   Genes: LCAM36_RS01040 or LCAM36_RS12225 or LCAM36_RS03695 or LCAM36_RS12355 or LCAM36_RS09400

102. 3-hydroxyacyl-[acyl-carrier-protein] dehydratase (n-C18:0), EC 4.2.1.59
   (R)-3-Hydroxyoctadecanoyl-[acyl-carrier protein] → H2O + trans-octadec-2-enoyl-[acyl-carrier protein]  (cytoplasm)

103. enoyl-[acyl-carrier-protein] reductase (NADH) (n-C18:0), EC 1.3.1.9
   H+ + NADH + trans-octadec-2-enoyl-[acyl-carrier protein] → NAD+ + Octadecanoyl-ACP (n-C18:0ACP)  (cytoplasm)